AGORA 1.03 Roseburia intestinalis L1-82: Cholesterol metabolism
Organism: Roseburia intestinalis L1-82
3 reactions and 2 genes.

1. Dimethylallyltranstransferase (DMATT), EC 2.5.1.1
   Dimethylallyl diphosphate + Isopentenyl diphosphate -> Geranyl diphosphate + Diphosphate  (cytosol)
   Genes: 536231.5.peg.2281

2. Geranyltranstransferase (GRTT), EC 2.5.1.10
   Geranyl diphosphate + Isopentenyl diphosphate -> Farnesyl diphosphate + Diphosphate  (cytosol)
   Genes: 536231.5.peg.2281

3. Farnesyltranstransferase (FRTT), EC 2.5.1.29
   Farnesyl diphosphate + Isopentenyl diphosphate -> 2-trans,6-trans,10-trans-geranylgeranyl diphosphate(3-) + Diphosphate  (cytosol)
   Genes: 536231.5.peg.716